Lactobacillus ruminis strain UBA626 (Tjmoutinho/Lactobacillus): Lysine biosynthesis
Organism: Ligilactobacillus ruminis
7 reactions and 4 genes.
The model file names no subsystems; reactions are grouped by the subsystem or pathway that their identifiers have in BiGG, VMH, KEGG or MetaCyc, so a group may be only a fragment of its pathway.

1. N6-Acetyl-LL-2,6-diaminoheptanedioate amidohydrolase (rxn01972_c), EC 3.5.1.47
   H2O + N-acetyl-LL-2,6-diaminopimelate ⇌ Acetate + LL-2,6-Diaminopimelate  (cytosol)
   Genes: 1623_._17_._peg_._391

2. LL-2,6-Diaminoheptanedioate 2-epimerase (rxn01974_c), EC 5.1.1.7
   LL-2,6-Diaminopimelate ⇌ meso-2,6-Diaminopimelate  (cytosol)
   Genes: 1623_._17_._peg_._1522

3. meso-2,6-diaminoheptanedioate carboxy-lyase (L-lysine-forming) (rxn00313_c), EC 4.1.1.20
   H+ + meso-2,6-Diaminopimelate ⇌ CO2 + L-Lysine  (cytosol)
   Genes: 1623_._17_._peg_._1059

4. UDP-N-acetylmuramoyl-L-alanyl-D-glutamate:(L)-meso-2,6-diaminoheptanedioate gamma-ligase (ADP-forming) (rxn02011_c), EC 6.3.2.13
   ATP + meso-2,6-Diaminopimelate + UDP-N-acetylmuramoyl-L-alanyl-D-glutamate → ADP + Phosphate + H+ + UDP-N-acetylmuramoyl-L-alanyl-D-gamma-glutamyl-meso-2-6-diaminopimelate  (cytosol)

5. UDP-N-acetylmuramoyl-L-alanyl-D-glutamyl-meso-2,6-diaminoheptanedioate:D-alanyl-D-alanine ligase(ADP-forming) (rxn03164_c), EC 6.3.2.10, 6.3.2.15
   ATP + Ala-Ala + UDP-N-acetylmuramoyl-L-alanyl-D-gamma-glutamyl-meso-2-6-diaminopimelate → ADP + Phosphate + H+ + UDP-N-acetylmuramoyl-L-alanyl-D-glutamyl-6-carboxy-L-lysyl-D-alanyl- D-alanine  (cytosol)

6. rxn03012 (rxn03012_c), EC 3.5.99.-
   L-2-Amino-6-oxopimelate → H2O + H+ + tetrahydrodipicolinate  (cytosol)

7. Acetyl-CoA:L-2,3,4,5-tetrahydrodipicolinate N2-acetyltransferase (rxn03030_c), EC 2.3.1.89
   H2O + Acetyl-CoA + tetrahydrodipicolinate ⇌ CoA + L-2-Acetamido-6-oxopimelate  (cytosol)
   Genes: 1623_._17_._peg_._390